A KEGG organism pathway
Organism: Rhizobium sp. N731 (Prokaryotes > Bacteria > Alphaproteobacteria > Rhizobium)
Genes are placed on KEGG's reference pathway by orthology. The organism may not use every step.

## Reaction sequence 1 (genes listed for only part of it)
1. 6-Sulfo-beta-D-quinovose <=> 6-Deoxy-6-sulfo-D-fructose (R10765, EC 5.3.1.31). Catalysed by sulfoquinovose isomerase: AMK02_CH03004.
2. 6-Deoxy-6-sulfo-D-fructose => 6-Deoxy-6-sulfo-D-fructose 1-phosphate. ATP + 6-Deoxy-6-sulfo-D-fructose <=> ADP + 6-Deoxy-6-sulfo-D-fructose 1-phosphate (R10970, EC 2.7.1.184). Catalysed by sulfofructose kinase: AMK02_PD00112.
3. 6-Deoxy-6-sulfo-D-fructose 1-phosphate => (2S)-3-Sulfolactaldehyde. Reaction R10760. No gene is listed for this step.
4. (2S)-3-Sulfolactaldehyde => (2S)-2,3-Dihydroxypropane-1-sulfonate. Reaction R10719. No gene is listed for this step.

## Further reactions
- UDP-glucose => UDP-6-sulfoquinovose. UDP-glucose + Sulfite <=> UDP-6-sulfoquinovose + H2O (R05775, EC 3.13.1.1). Catalysed by UDP-sulfoquinovose synthase: AMK02_CH03574.
- (2R)-3-Sulfolactate <=> 3-Sulfopyruvate. (2R)-3-Sulfolactate + NAD+ <=> 3-Sulfopyruvate + NADH + H+ (R07136, EC 1.1.1.37). Catalysed by malate dehydrogenase: mdh (AMK02_CH04018).

Name of this pathway: Sulfoquinovose metabolism - Rhizobium sp. N731
KEGG pathway rhx00566
